AGORA2 Bacillus cereus BAG4X2 1: Nucleotide interconversion
Organism: Bacillus cereus BAG4X2 1
78 reactions and 79 genes.

- 2,3-cyclic UMP(1-) + Water -> 3-UMP(2-) + proton in the cytosol. 2,3-Cyclic UMP 3-nucleotidohydrolase (EC 3.1.4.16), encoded by IEA_RS09805 or WP_001075251.1 or IEA_RS14180 or WP_000748632.1 or IEA_RS07425 or WP_002038889.1.
- 2,3-Cyclic CMP + Water -> 3-cmp + proton in the cytosol. 2,3-Cyclic CMP 3-nucleotidohydrolase (EC 3.1.4.16), encoded by IEA_RS09805 or WP_001075251.1 or IEA_RS07425 or WP_000748632.1 or IEA_RS14180 or WP_002038889.1.
- 2,3-Cyclic AMP + Water -> 3-AMP(2-) + proton in the cytosol. 2,3-Cyclic AMP 3-nucleotidohydrolase (EC 3.1.4.16), encoded by IEA_RS09805 or WP_001075251.1 or IEA_RS14180 or WP_000748632.1 or IEA_RS07425 or WP_002038889.1.
- 2,3-Cyclic GMP + Water -> 3-GMP + proton in the cytosol. 2,3-Cyclic GMP 3-nucleotidohydrolase (EC 3.1.4.16), encoded by IEA_RS07425 or WP_000748632.1 or IEA_RS14180 or WP_002038889.1 or WP_001075251.1 or IEA_RS09805.
- AMP + ATP <-> 2 ADP in the cytosol. Adenylate Kinase (EC 2.7.4.3), encoded by 1053187.3.21_17.peg.
- AMP + GTP <-> ADP + GDP in the cytosol. Adentylate Kinase (GTP) (EC 2.7.4.10, 2.7.4.4), encoded by 1053187.3.21_17.peg.
- ATP -> 3,5-cyclic AMP(1-) + Diphosphate in the cytosol. Adenylate Cyclase (EC 4.6.1.1), encoded by IEA_RS21315 or IEA_RS21315.
- ADPribose + Water -> AMP + 2 proton + alpha-D-Ribose 5-phosphate in the cytosol. ADPribose Diphosphatase (EC 3.6.1.13), encoded by WP_000067046.1 or IEA_RS07565 or WP_000153580.1.
- Water + adenosine 3,5-bismonophosphate(4-) -> AMP + hydrogenphosphate in the cytosol. 3, 5-Bisphosphate Nucleotidase (EC 3.1.3.7, 3.1.3.97), no gene assigned.
- ATP + Cytidine -> ADP + CMP + proton in the cytosol. ATPcytidine 5-Phosphotransferase (EC 2.7.1.213, 2.7.1.48), encoded by IEA_RS06100 or (WP_000107735.1 or IEA_RS12840 or WP_000537080.1 or IEA_RS12600 or WP_001080559.1).
- Cytidine + GTP -> CMP + GDP + proton in the cytosol. cytidine kinase (GTP) (EC 2.7.1.213, 2.7.1.48), encoded by IEA_RS06100 or (WP_000537080.1 or IEA_RS12600 or WP_001080559.1 or IEA_RS12840 or WP_000107735.1).
- ATP + CMP <-> ADP + CDP in the cytosol. Cytidylate Kinase (CMP) (EC 2.7.4.14, 2.7.4.25), encoded by WP_000361259.1 or IEA_RS19800.
- AMP + CTP <-> ADP + CDP in the cytosol. adenylate kinase (CTP), encoded by 1053187.3.21_17.peg.
- ATP + CDP <-> ADP + CTP in the cytosol. Nucleoside-Diphosphate Kinase (ATP:CDP) (EC 2.7.4.6), encoded by IEA_RS19710 or WP_000415890.1.
- CTP + Reduced thioredoxin -> dCTP + Water + Oxidized thioredoxin in the cytosol. ribonucleoside-triphosphate reductase (CTP) (EC 1.17.4.2), encoded by IEA_RS10205 or WP_000941742.1.
- AMP + dCTP <-> ADP + dCDP in the cytosol. adenylate kinase (dCTP), encoded by 1053187.3.21_17.peg.
- ATP + dCMP <-> ADP + dCDP in the cytosol. Cytidylate Kinase (dCMP) (EC 2.7.4.13, 2.7.4.14, 2.7.4.25), encoded by WP_000361259.1 or IEA_RS19800.
- ATP + dCDP <-> ADP + dCTP in the cytosol. Nucleoside-Diphosphate Kinase (ATP:dCDP) (EC 2.7.4.6), encoded by IEA_RS19710 or WP_000415890.1.
- CDP + Reduced thioredoxin -> dCDP + Water + Oxidized thioredoxin in the cytosol. Ribonucleoside-Diphosphate Reductase (CDP) (EC 1.17.4.1), encoded by IEA_RS20535 and unknown gene and IEA_RS20550.
- ATP + Deoxyuridine -> ADP + dUMP + proton in the cytosol. Deoxyuridine Kinase (ATP:Deoxyuridine) (EC 2.7.1.145, 2.7.1.21), encoded by (WP_000280868.1 or IEA_RS01545) or WP_000380522.1.
- dUMP + 5,10-Methylenetetrahydrofolate -> 7,8-Dihydrofolate + dTMP in the cytosol. Thymidylate Synthase (EC 2.1.1.45), encoded by 1053187.3.3365_20.peg.
- ATP + dTMP -> ADP + dTDP in the cytosol. DTMP Kinase (EC 2.7.4.12, 2.7.4.13, 2.7.4.9), encoded by IEA_RS00620 or WP_000677211.1.
- AMP + dTTP <-> ADP + dTDP in the cytosol. adenylate kinase (dTTP), encoded by 1053187.3.21_17.peg.
- ATP + dTDP <-> ADP + dTTP in the cytosol. Nucleoside-Diphosphate Kinase (ATP:dTDP) (EC 2.7.4.6), encoded by IEA_RS19710 or WP_000415890.1.
- ATP + dUMP <-> ADP + dUDP in the cytosol. ATP:dUMP Phosphotransferase (EC 3.2.1.18), encoded by (IEA_RS08720 or WP_001257739.1) or WP_000677211.1.
- AMP + dUTP <-> ADP + dUDP in the cytosol. adenylate kinase (dUTP), encoded by 1053187.3.21_17.peg.
- ATP + dUDP <-> ADP + dUTP in the cytosol. Nucleoside-Diphosphate Kinase (ATP:dUDP) (EC 2.7.4.6), encoded by IEA_RS19710 or WP_000415890.1.
- Deoxyuridine + hydrogenphosphate <-> 2-Deoxy-D-ribose 1-phosphate + uracil in the cytosol. Deoxyuridine Phosphorylase (EC 2.4.2.1, 2.4.2.2, 2.4.2.3, 2.4.2.4), encoded by (IEA_RS19965 or IEA_RS07605 or IEA_RS03410) or (WP_001243092.1 or IEA_RS18245 or WP_002093789.1 or IEA_RS07610) or (WP_001078444.1 or WP_000110704.1).
- Water + Inosine -> Hypoxanthine + D-ribose in the cytosol. Inosine hydrolase (EC 3.2.2.8), encoded by (IEA_RS26375 or WP_001223668.1 or IEA_RS10455 or WP_001125061.1 or IEA_RS02545 or IEA_RS26560 or IEA_RS15910 or IEA_RS13455 or IEA_RS14450) or WP_001114492.1.
- Water + Hypoxanthine + O2 -> Hydrogen peroxide + Xanthine in the cytosol. Hypoxanthine:Oxygen Oxidoreductase (EC 1.17.3.2), encoded by WP_000941742.1.
- hydrogenphosphate + xanthosine <-> alpha-D-Ribose 1-phosphate + Xanthine in the cytosol. Purine-Nucleoside Phosphorylase (Xanthosine) (EC 2.4.2.-, 2.4.2.1), encoded by (IEA_RS03410 or IEA_RS07605 or IEA_RS19965) or (WP_001078444.1 or WP_000110704.1).
- Adenosine + hydrogenphosphate <-> Adenine + alpha-D-Ribose 1-phosphate in the cytosol. Purine-Nucleoside Phosphorylase (Adenosine) (EC 2.4.2.1), encoded by (IEA_RS03410 or IEA_RS07605 or IEA_RS19965) or (WP_001078444.1 or WP_000110704.1).
- Adenine + Water + proton -> Hypoxanthine + Ammonium in the cytosol. adenine deaminase (EC 3.5.4.2), encoded by IEA_RS12770 or WP_000437101.1.
- ATP + GDP <-> ADP + GTP in the cytosol. Nucleoside-Diphosphate Kinase (ATP:GDP) (EC 2.7.4.6), encoded by IEA_RS19710 or WP_000415890.1.
- ATP + dIDP <-> ADP + dITP(4-) in the cytosol. Nucleoside-Diphosphate Kinase (ATP:DIDP) (EC 2.7.4.6), encoded by WP_000415890.1.
- ATP + UDP <-> ADP + UTP in the cytosol. Nucleoside-Diphosphate Kinase (ATP:UDP) (EC 2.7.4.6), encoded by 1053187.3.3998_16.peg.
- ATP + Ammonium + UTP -> ADP + CTP + 2 proton + hydrogenphosphate in the cytosol. CTP Synthase (NH3) (EC 6.3.4.2), encoded by (IEA_RS01505 or WP_000853587.1) or (IEA_RS04925 or WP_000412333.1).
- Cytidine + UTP -> CMP + proton + UDP in the cytosol. UTPcytidine 5-phosphotransferase (EC 2.7.1.48), encoded by IEA_RS06100 or (WP_000537080.1 or WP_001080559.1 or IEA_RS12600 or WP_000107735.1 or IEA_RS12840).
- Reduced thioredoxin + UTP -> dUTP + Water + Oxidized thioredoxin in the cytosol. ribonucleoside-triphosphate reductase (UTP) (EC 1.17.4.2), encoded by IEA_RS10205 or WP_000941742.1.
- AMP + UTP <-> ADP + UDP in the cytosol. Uridine triphosphate:AMP phosphotransferase (EC 2.7.4.10), encoded by 1053187.3.21_17.peg.
- ATP + Nucleoside phosphate <-> ADP + Nucleoside diphosphate in the cytosol. ATP:nucleoside-phosphate phosphotransferase, encoded by WP_001257739.1 or IEA_RS08720.
- Water + Nucleoside triphosphate <-> proton + Nucleoside diphosphate + hydrogenphosphate in the cytosol. NTP phosphohydrolase, encoded by WP_000815932.1.
- AMP + Water -> Adenosine + hydrogenphosphate in the cytosol. 5-Nucleotidase (AMP) (EC 3.1.3.5), encoded by IEA_RS12360 or IEA_RS07535.
- Adenosine + ATP -> ADP + AMP + proton in the cytosol. Adenosine Kinase (EC 2.7.1.20, 2.7.1.74), encoded by IEA_RS05155 or WP_000219292.1.
- ADP + Reduced thioredoxin -> dADP + Water + Oxidized thioredoxin in the cytosol. Ribonucleoside-Diphosphate Reductase (ADP) (EC 1.17.4.1), encoded by unknown gene and IEA_RS20550 and IEA_RS20535.
- AMP + dATP <-> ADP + dADP in the cytosol. adenylate kinase (dATP), encoded by 1053187.3.21_17.peg.
- dATP + GMP <-> dADP + GDP in the cytosol. guanylate kinase (GMPdATP) (EC 2.7.4.8), encoded by WP_001257739.1 or IEA_RS08720.
- ATP + dADP <-> ADP + dATP in the cytosol. Nucleoside-Diphosphate Kinase (ATP:dADP) (EC 2.7.4.6), encoded by IEA_RS19710 or WP_000415890.1.
- ATP + dAMP(2-) <-> ADP + dADP in the cytosol. ATP:AMP Phosphotransferase Ec:2.7.4.11, encoded by IEA_RS00105 or WP_001048991.1.
- GDP + Reduced thioredoxin -> dGDP + Water + Oxidized thioredoxin in the cytosol. Ribonucleoside-Diphosphate Reductase (GDP) (EC 1.17.4.1), encoded by IEA_RS20535 and IEA_RS20550 and unknown gene.
- AMP + dGTP <-> ADP + dGDP in the cytosol. adenylate kinase (dGTP), encoded by 1053187.3.21_17.peg.
- ATP + dGMP <-> ADP + dGDP in the cytosol. Deoxyguanylate Kinase (dGMP:ATP) (EC 2.7.4.12, 2.7.4.13, 2.7.4.8), encoded by (WP_001257739.1 or IEA_RS08720) or (IEA_RS08720 or WP_001257739.1).
- ATP + dGDP <-> ADP + dGTP in the cytosol. Nucleoside-Diphosphate Kinase (ATP:dGDP) (EC 2.7.4.6), encoded by IEA_RS19710 or WP_000415890.1.
- dGTP + Water -> Deoxyguanosine + triphosphate(5-) in the cytosol. Nucleoside triphosphate tripolyhydrolase (EC 3.1.5.1), encoded by IEA_RS13675.
- ATP + Deoxyguanosine -> ADP + dGMP + proton in the cytosol. ATP:Deoxyguanosine 5-Phosphotransferase (EC 2.7.1.113), encoded by ((IEA_RS00675 or WP_000148219.1 or IEA_RS00670) and (IEA_RS00675 or IEA_RS00670)) or (IEA_RS00675 or IEA_RS00670 or WP_000148219.1).
- dGMP + Water -> Deoxyguanosine + hydrogenphosphate in the cytosol. 5-Nucleotidase (dGMP) (EC 3.1.3.5, 3.1.3.89), encoded by IEA_RS12360 or IEA_RS07535.
- AMP + triphosphate(5-) <-> ADP + Diphosphate in the cytosol. adenylate kinase (Inorganic triphosphate) (EC 2.7.4.3), encoded by IEA_RS00105 or WP_001048991.1.
- Reduced thioredoxin + UDP -> dUDP + Water + Oxidized thioredoxin in the cytosol. Ribonucleoside-Diphosphate Reductase (UDP) (EC 1.17.4.1), encoded by IEA_RS20535 and IEA_RS20550 and unknown gene.
- ATP + Reduced thioredoxin -> dATP + Water + Oxidized thioredoxin in the cytosol. ribonucleoside-triphosphate reductase (ATP) (EC 1.17.4.2), encoded by IEA_RS10205 or WP_000941742.1.
- GTP + Reduced thioredoxin -> dGTP + Water + Oxidized thioredoxin in the cytosol. ribonucleoside-triphosphate reductase (GTP) (EC 1.17.4.2), encoded by IEA_RS10205 or WP_000941742.1.
- ATP + proton + sulfate -> 5-adenylyl sulfate(2-) + Diphosphate in the cytosol. Sulfate Adenylyltransferase (EC 2.7.7.4), encoded by 1053187.3.4739_11.peg or 1053187.3.4741_4.peg.
- 5-adenylyl sulfate(2-) + ATP -> ADP + proton + Phosphoadenosine phosphosulfate in the cytosol. Adenylyl-Sulfate Kinase (EC 2.7.1.25), encoded by 1053187.3.4091.peg.
- ATP + Thymidine -> ADP + dTMP + proton in the cytosol. Thymidine Kinase (ATP:Thymidine) (EC 2.7.1.145, 2.7.1.21), encoded by (WP_000280868.1 or IEA_RS01545) or WP_000380522.1.
- ATP + UMP <-> ADP + UDP in the cytosol. UMP Kinase (EC 2.7.4.14, 2.7.4.22, 2.7.4.4), encoded by (WP_001048991.1 or IEA_RS00105) or (IEA_RS08720 or WP_001257739.1).
- L-aspartate + GTP + IMP -> N6-(1,2-Dicarboxyethyl)-AMP + GDP + 2 proton + hydrogenphosphate in the cytosol. Adenylosuccinate Synthase (EC 6.3.4.4), encoded by 1053187.3.168.peg.
- Cytidine + ITP(3-) -> CMP + proton + IDP(3-) in the cytosol. ITPcytidine 5-phosphotransferase (EC 2.7.4.14), encoded by WP_000361259.1 or IEA_RS19800.
- ATP + IDP(3-) <-> ADP + ITP(3-) in the cytosol. Nucleoside-Diphosphate Kinase (ATP:IDP) (EC 2.7.4.6), encoded by IEA_RS19710 or WP_000415890.1.
- ATP + 2-deoxyadenosine -> ADP + dAMP(2-) + proton in the cytosol. Deoxyadenosine Kinase (EC 2.7.1.145, 2.7.1.74, 2.7.1.76), encoded by (WP_000148219.1 or IEA_RS00670 or IEA_RS00675) and (IEA_RS00675 or IEA_RS00670).
- dAMP(2-) + Water -> 2-deoxyadenosine + hydrogenphosphate in the cytosol. 5-Nucleotidase (dAMP) (EC 3.1.3.5, 3.1.3.89), encoded by IEA_RS07535 or IEA_RS12360.
- ATP + GMP <-> ADP + GDP in the cytosol. Guanylate Kinase (GMP:ATP) (EC 2.7.4.8), encoded by (IEA_RS08720 or WP_001257739.1) or (IEA_RS08720 or WP_001257739.1).
- GMP + 2 proton + Nicotinamide adenine dinucleotide phosphate - reduced -> IMP + Nicotinamide adenine dinucleotide phosphate + Ammonium in the cytosol. GMP Reductase (EC 1.7.1.7), encoded by 1053187.3.179.peg.
- Water + IMP + Nicotinamide adenine dinucleotide -> proton + Nicotinamide adenine dinucleotide - reduced + Xanthosine 5-phosphate in the cytosol. IMP Dehydrogenase (EC 1.1.1.205), encoded by 1053187.3.4848_19.peg.
- ATP + L-glutamine + Water + Xanthosine 5-phosphate -> AMP + L-glutamate + GMP + 2 proton + Diphosphate in the cytosol. GMP Synthase (EC 6.3.5.2), encoded by 1053187.3.139_17.peg.
- GMP + Water -> Guanosine + hydrogenphosphate in the cytosol. 5-Nucleotidase (GMP) (EC 3.1.3.5), encoded by IEA_RS07535 or IEA_RS12360.
- Guanosine + Water -> Guanine + D-ribose in the cytosol. Guanosine ribohydrolase (EC 3.2.2.1), encoded by IEA_RS26375 or IEA_RS10455 or WP_001223668.1 or WP_001125061.1 or IEA_RS02545 or IEA_RS26560 or IEA_RS15910 or IEA_RS13455 or IEA_RS14450.
- Guanosine + Water + proton <-> Ammonium + xanthosine in the cytosol. Guanosine Aminohydrolase (EC 3.5.4.15), encoded by WP_000803970.1 or IEA_RS20215.
- Water + xanthosine -> D-ribose + Xanthine in the cytosol. Xanthosine hydrolase (EC 3.2.2.8), encoded by IEA_RS14450 or IEA_RS13455 or IEA_RS15910 or IEA_RS26560 or IEA_RS02545 or WP_001125061.1 or WP_001223668.1 or IEA_RS10455 or IEA_RS26375.
- Water + Xanthosine 5-phosphate -> hydrogenphosphate + xanthosine in the cytosol. 5-Nucleotidase (XMP) (EC 3.1.3.5), encoded by IEA_RS07535 or IEA_RS12360.

Genes: IEA_RS09805, WP_001075251.1, IEA_RS14180, WP_000748632.1, IEA_RS07425, WP_002038889.1, IEA_RS12770, WP_000437101.1, 1053187.3.21_17.peg, IEA_RS00105, WP_001048991.1, IEA_RS21315, IEA_RS05155, WP_000219292.1, WP_000067046.1, IEA_RS07565, WP_000153580.1, 1053187.3.4091.peg, 1053187.3.168.peg, IEA_RS01505, WP_000853587.1, IEA_RS04925, WP_000412333.1, IEA_RS06100, WP_000107735.1, IEA_RS12840, WP_000537080.1, IEA_RS12600, WP_001080559.1, WP_000361259.1, IEA_RS19800, WP_000148219.1, IEA_RS00670, IEA_RS00675, WP_001257739.1, IEA_RS08720, IEA_RS00620, WP_000677211.1, WP_000280868.1, IEA_RS01545, WP_000380522.1, IEA_RS19965, IEA_RS07605, IEA_RS03410, WP_001243092.1, IEA_RS18245, WP_002093789.1, IEA_RS07610, WP_001078444.1, WP_000110704.1, 1053187.3.179.peg, 1053187.3.139_17.peg, IEA_RS26375, IEA_RS10455, WP_001223668.1, WP_001125061.1, IEA_RS02545, IEA_RS26560, IEA_RS15910, IEA_RS13455, IEA_RS14450, 1053187.3.4848_19.peg, WP_001114492.1, IEA_RS19710, WP_000415890.1, 1053187.3.3998_16.peg, IEA_RS07535, IEA_RS12360, WP_000815932.1, IEA_RS13675, IEA_RS20550, IEA_RS20535, IEA_RS10205, WP_000941742.1, 1053187.3.4739_11.peg, 1053187.3.4741_4.peg, 1053187.3.3365_20.peg, WP_000803970.1, IEA_RS20215